Biosynthesis of secondary metabolites - Pyrobaculum calidifontis (part 1 of 2)
KEGG pathway pcl01110
Organism: Pyrobaculum calidifontis (Prokaryotes > Archaea > Thermoproteota > Pyrobaculum)
Derived from the reference map by orthology, which does not show that the pathway is active here.
Class: Pathway map

Valine/isoleucine biosynthesis, pyruvate => valine / 2-oxobutanoate => isoleucine (module M00019, complete in this genome)
Step 1: Pyruvate <=> (S)-2-Acetolactate. (S)-2-Acetolactate + CO2 <=> 2 Pyruvate (R00226, EC 2.2.1.6). Catalysed by acetolactate synthase I/II/III large subunit: Pcal_0451, Pcal_1753; acetolactate synthase II small subunit: Pcal_1754.
Step 2: (S)-2-Acetolactate <=> 3-Hydroxy-3-methyl-2-oxobutanoic acid (R05071, EC 1.1.1.86). Catalysed by ketol-acid reductoisomerase: Pcal_1755.
Step 3: 3-Hydroxy-3-methyl-2-oxobutanoic acid <=> (R)-2,3-Dihydroxy-3-methylbutanoate. (R)-2,3-Dihydroxy-3-methylbutanoate + NADP+ <=> 3-Hydroxy-3-methyl-2-oxobutanoic acid + NADPH + H+ (R04440, EC 1.1.1.86). Catalysed by ketol-acid reductoisomerase: Pcal_1755.
  Alternative to steps 2-3: (S)-2-Acetolactate => (R)-2,3-Dihydroxy-3-methylbutanoate. (R)-2,3-Dihydroxy-3-methylbutanoate + NADP+ <=> (S)-2-Acetolactate + NADPH + H+ (R04439, EC 1.1.1.86). Catalysed by ketol-acid reductoisomerase: Pcal_1755.
Step 4: (R)-2,3-Dihydroxy-3-methylbutanoate <=> 3-Methyl-2-oxobutanoic acid. (R)-2,3-Dihydroxy-3-methylbutanoate <=> 3-Methyl-2-oxobutanoic acid + H2O (R04441, EC 4.2.1.9). Catalysed by dihydroxy-acid dehydratase: Pcal_0900.
Step 5: 3-Methyl-2-oxobutanoic acid <=> L-Valine. L-Valine + 2-Oxoglutarate <=> 3-Methyl-2-oxobutanoic acid + L-Glutamate (R01214, EC 2.6.1.42). Catalysed by branched-chain amino acid aminotransferase: Pcal_1756.
Step 6: New starting compound: 2-Oxobutanoate <=> (S)-2-Aceto-2-hydroxybutanoate. Pyruvate + 2-Oxobutanoate <=> (S)-2-Aceto-2-hydroxybutanoate + CO2 (R08648, EC 2.2.1.6). Catalysed by acetolactate synthase I/II/III large subunit: Pcal_0451, Pcal_1753; acetolactate synthase II small subunit: Pcal_1754.
Step 7: (S)-2-Aceto-2-hydroxybutanoate <=> (R)-3-Hydroxy-3-methyl-2-oxopentanoate (R05069, EC 1.1.1.86). Catalysed by ketol-acid reductoisomerase: Pcal_1755.
Step 8: (R)-3-Hydroxy-3-methyl-2-oxopentanoate <=> (R)-2,3-Dihydroxy-3-methylpentanoate. (R)-2,3-Dihydroxy-3-methylpentanoate + NADP+ <=> (R)-3-Hydroxy-3-methyl-2-oxopentanoate + NADPH + H+ (R05068, EC 1.1.1.86). Catalysed by ketol-acid reductoisomerase: Pcal_1755.
Step 9: (R)-2,3-Dihydroxy-3-methylpentanoate <=> (S)-3-Methyl-2-oxopentanoic acid. (R)-2,3-Dihydroxy-3-methylpentanoate <=> (S)-3-Methyl-2-oxopentanoic acid + H2O (R05070, EC 4.2.1.9). Catalysed by dihydroxy-acid dehydratase: Pcal_0900.
Step 10: (S)-3-Methyl-2-oxopentanoic acid <=> L-Isoleucine. L-Isoleucine + 2-Oxoglutarate <=> (S)-3-Methyl-2-oxopentanoic acid + L-Glutamate (R02199, EC 2.6.1.42). Catalysed by branched-chain amino acid aminotransferase: Pcal_1756.

C5 isoprenoid biosynthesis, mevalonate pathway, archaea (module M00849, complete in this genome)
Step 1: Acetyl-CoA <=> Acetoacetyl-CoA. 2 Acetyl-CoA <=> CoA + Acetoacetyl-CoA (R00238, EC 2.3.1.16, 2.3.1.9). Catalysed by acetyl-CoA C-acetyltransferase: Pcal_0781, Pcal_0837, Pcal_1084, Pcal_1309; acetyl-CoA acyltransferase: Pcal_0649.
Step 2: Acetoacetyl-CoA + Acetyl-CoA <=> (S)-3-Hydroxy-3-methylglutaryl-CoA. (S)-3-Hydroxy-3-methylglutaryl-CoA + CoA <=> Acetyl-CoA + H2O + Acetoacetyl-CoA (R01978, EC 2.3.3.10). Catalysed by hydroxymethylglutaryl-CoA synthase: Pcal_1082.
Step 3: (S)-3-Hydroxy-3-methylglutaryl-CoA <=> (R)-Mevalonate. (R)-Mevalonate + CoA + 2 NADP+ <=> (S)-3-Hydroxy-3-methylglutaryl-CoA + 2 NADPH + 2 H+ (R02082, EC 1.1.1.34). Catalysed by hydroxymethylglutaryl-CoA reductase (NADPH): Pcal_1085.
Step 4: (R)-Mevalonate <=> (R)-5-Phosphomevalonate. ATP + (R)-Mevalonate <=> ADP + (R)-5-Phosphomevalonate (R02245, EC 2.7.1.36). Catalysed by mevalonate kinase: Pcal_1835.
Step 5: (R)-5-Phosphomevalonate <=> trans-Anhydromevalonate 5-phosphate. (R)-5-Phosphomevalonate <=> trans-Anhydromevalonate 5-phosphate + H2O (R12894, EC 4.2.1.182). Catalysed by phosphomecalonate degydratase small subunit: Pcal_0950; phosphomecalonate degydratase large subunit: Pcal_0949.
Step 6: trans-Anhydromevalonate 5-phosphate <=> Isopentenyl phosphate. trans-Anhydromevalonate 5-phosphate <=> Isopentenyl phosphate + CO2 (R12895, EC 4.1.1.126). Catalysed by flavin prenyltransferase: Pcal_0810; anhydromevalonate phosphate decarboxylase: Pcal_0948.
Step 7: From the product of step 3: (R)-Mevalonate <=> (R)-Mevalonate 3-phosphate. Reaction R10779. No gene is listed for this step.
Step 8: (R)-Mevalonate 3-phosphate <=> (R)-Mevalonate 3,5-bisphosphate. Reaction R10780. No gene is listed for this step.
Step 9: (R)-Mevalonate 3,5-bisphosphate <=> Isopentenyl phosphate. Reaction R10781. No gene is listed for this step.
Step 10: Isopentenyl phosphate <=> Isopentenyl diphosphate. ATP + Isopentenyl phosphate <=> ADP + Isopentenyl diphosphate (R10093, EC 2.7.4.26). Catalysed by isopentenyl phosphate kinase: Pcal_0149.
Step 11: Isopentenyl diphosphate <=> Dimethylallyl diphosphate (R01123, EC 5.3.3.2). Catalysed by isopentenyl-diphosphate Delta-isomerase: Pcal_0017.

Tryptophan biosynthesis, chorismate => tryptophan (module M00023, complete in this genome)
Step 1: Chorismate <=> Anthranilate. Chorismate + Ammonia <=> Anthranilate + Pyruvate + H2O (R00985, EC 4.1.3.27). Catalysed by anthranilate synthase component I: Pcal_0912, Pcal_1209; anthranilate synthase component II: Pcal_1210. Alternatively: Chorismate + L-Glutamine <=> Anthranilate + Pyruvate + L-Glutamate (R00986, EC 4.1.3.27). Catalysed by anthranilate synthase component I: Pcal_0912, Pcal_1209; anthranilate synthase component II: Pcal_1210.
Step 2: Anthranilate <=> N-(5-Phospho-D-ribosyl)anthranilate. N-(5-Phospho-D-ribosyl)anthranilate + Diphosphate <=> Anthranilate + 5-Phospho-alpha-D-ribose 1-diphosphate (R01073, EC 2.4.2.18). Catalysed by anthranilate phosphoribosyltransferase: Pcal_1208.
Step 3: N-(5-Phospho-D-ribosyl)anthranilate <=> 1-(2-Carboxyphenylamino)-1-deoxy-D-ribulose 5-phosphate (R03509, EC 5.3.1.24). Catalysed by phosphoribosylanthranilate isomerase: Pcal_1199.
Step 4: 1-(2-Carboxyphenylamino)-1-deoxy-D-ribulose 5-phosphate <=> Indoleglycerol phosphate. 1-(2-Carboxyphenylamino)-1-deoxy-D-ribulose 5-phosphate <=> Indoleglycerol phosphate + CO2 + H2O (R03508, EC 4.1.1.48). Catalysed by indole-3-glycerol phosphate synthase: Pcal_1213.
Step 5: Indoleglycerol phosphate <=> L-Tryptophan. L-Serine + Indoleglycerol phosphate <=> L-Tryptophan + D-Glyceraldehyde 3-phosphate + H2O (R02722, EC 4.2.1.20). Catalysed by tryptophan synthase alpha chain: Pcal_1211; tryptophan synthase beta chain: Pcal_1206, Pcal_2020.

Threonine biosynthesis, aspartate => homoserine => threonine (module M00018, complete in this genome)
Step 1: L-Aspartate <=> 4-Phospho-L-aspartate. ATP + L-Aspartate <=> ADP + 4-Phospho-L-aspartate (R00480, EC 2.7.2.4). Catalysed by aspartate kinase: Pcal_0377.
Step 2: 4-Phospho-L-aspartate <=> L-Aspartate 4-semialdehyde. L-Aspartate 4-semialdehyde + Orthophosphate + NADP+ <=> 4-Phospho-L-aspartate + NADPH + H+ (R02291, EC 1.2.1.11). Catalysed by aspartate-semialdehyde dehydrogenase: Pcal_0378.
Step 3: L-Aspartate 4-semialdehyde <=> L-Homoserine. L-Homoserine + NAD+ <=> L-Aspartate 4-semialdehyde + NADH + H+ (R01773, EC 1.1.1.3). Catalysed by homoserine dehydrogenase: Pcal_0379. Alternatively: L-Homoserine + NADP+ <=> L-Aspartate 4-semialdehyde + NADPH + H+ (R01775, EC 1.1.1.3). Catalysed by homoserine dehydrogenase: Pcal_0379.
Step 4: L-Homoserine <=> O-Phospho-L-homoserine. ATP + L-Homoserine <=> ADP + O-Phospho-L-homoserine (R01771, EC 2.7.1.39). Catalysed by homoserine kinase: Pcal_0376.
Step 5: O-Phospho-L-homoserine <=> L-Threonine. O-Phospho-L-homoserine + H2O <=> L-Threonine + Orthophosphate (R01466, EC 4.2.3.1). Catalysed by threonine synthase: Pcal_0375.

Leucine biosynthesis, 2-oxoisovalerate => 2-oxoisocaproate (module M00432, complete in this genome)
Step 1: 3-Methyl-2-oxobutanoic acid + Acetyl-CoA <=> alpha-Isopropylmalate. alpha-Isopropylmalate + CoA <=> Acetyl-CoA + 3-Methyl-2-oxobutanoic acid + H2O (R01213, EC 2.3.3.13). Catalysed by 2-isopropylmalate synthase: Pcal_1239, Pcal_1595, Pcal_1604.
Step 2: alpha-Isopropylmalate <=> (2R,3S)-3-Isopropylmalate. alpha-Isopropylmalate <=> 2-Isopropylmaleate + H2O (R03968, EC 4.2.1.33). Catalysed by 3-isopropylmalate/(R)-2-methylmalate dehydratase large subunit: Pcal_1593; 3-isopropylmalate/(R)-2-methylmalate dehydratase small subunit: Pcal_1603. Then: (2R,3S)-3-Isopropylmalate <=> 2-Isopropylmaleate + H2O (R04001, EC 4.2.1.33). Catalysed by 3-isopropylmalate/(R)-2-methylmalate dehydratase large subunit: Pcal_1593; 3-isopropylmalate/(R)-2-methylmalate dehydratase small subunit: Pcal_1603.
Step 3: (2R,3S)-3-Isopropylmalate => 4-Methyl-2-oxopentanoate. (2R,3S)-3-Isopropylmalate + NAD+ <=> (2S)-2-Isopropyl-3-oxosuccinate + NADH + H+ (R04426, EC 1.1.1.85). Catalysed by 3-isopropylmalate dehydrogenase: Pcal_1605. Then: 4-Methyl-2-oxopentanoate + CO2 <=> (2S)-2-Isopropyl-3-oxosuccinate (R01652). Non-enzymatic.

C10-C20 isoprenoid biosynthesis, bacteria (module M00364, complete in this genome)
Step 1: Dimethylallyl diphosphate + Isopentenyl diphosphate <=> Geranyl diphosphate. Dimethylallyl diphosphate + Isopentenyl diphosphate <=> Diphosphate + Geranyl diphosphate (R01658, EC 2.5.1.1). Catalysed by geranylgeranyl diphosphate synthase, type I: Pcal_0150.
Step 2: Geranyl diphosphate + Isopentenyl diphosphate <=> trans,trans-Farnesyl diphosphate. Geranyl diphosphate + Isopentenyl diphosphate <=> Diphosphate + trans,trans-Farnesyl diphosphate (R02003, EC 2.5.1.10). Catalysed by geranylgeranyl diphosphate synthase, type I: Pcal_0150.
Step 3: trans,trans-Farnesyl diphosphate + Isopentenyl diphosphate <=> Geranylgeranyl diphosphate. trans,trans-Farnesyl diphosphate + Isopentenyl diphosphate <=> Diphosphate + Geranylgeranyl diphosphate (R02061, EC 2.5.1.29). Catalysed by geranylgeranyl diphosphate synthase, type I: Pcal_0150.

Histidine biosynthesis, PRPP => histidine (module M00026, partly present)
Step 1: 5-Phospho-alpha-D-ribose 1-diphosphate <=> 1-(5-Phospho-D-ribosyl)-ATP. 1-(5-Phospho-D-ribosyl)-ATP + Diphosphate <=> ATP + 5-Phospho-alpha-D-ribose 1-diphosphate (R01071, EC 2.4.2.17). Catalysed by ATP phosphoribosyltransferase: Pcal_0134.
Step 2: 1-(5-Phospho-D-ribosyl)-ATP <=> Phosphoribosyl-AMP. 1-(5-Phospho-D-ribosyl)-ATP + H2O <=> Phosphoribosyl-AMP + Diphosphate (R04035, EC 3.6.1.31). Catalysed by phosphoribosyl-ATP pyrophosphohydrolase: Pcal_0135.
Step 3: Phosphoribosyl-AMP <=> 5-(5-Phospho-D-ribosylaminoformimino)-1-(5-phosphoribosyl)-imidazole-4-carboxamide. Phosphoribosyl-AMP + H2O <=> 5-(5-Phospho-D-ribosylaminoformimino)-1-(5-phosphoribosyl)-imidazole-4-carboxamide (R04037, EC 3.5.4.19). Catalysed by phosphoribosyl-AMP cyclohydrolase: Pcal_0131.
Step 4: 5-(5-Phospho-D-ribosylaminoformimino)-1-(5-phosphoribosyl)-imidazole-4-carboxamide <=> N-(5'-Phospho-D-1'-ribulosylformimino)-5-amino-1-(5''-phospho-D-ribosyl)-4-imidazolecarboxamide (R04640, EC 5.3.1.16). Catalysed by phosphoribosylformimino-5-aminoimidazole carboxamide ribotide isomerase: Pcal_0140.
Step 5: N-(5'-Phospho-D-1'-ribulosylformimino)-5-amino-1-(5''-phospho-D-ribosyl)-4-imidazolecarboxamide <=> D-erythro-1-(Imidazol-4-yl)glycerol 3-phosphate. N-(5'-Phospho-D-1'-ribulosylformimino)-5-amino-1-(5''-phospho-D-ribosyl)-4-imidazolecarboxamide + L-Glutamine <=> D-erythro-1-(Imidazol-4-yl)glycerol 3-phosphate + 1-(5'-Phosphoribosyl)-5-amino-4-imidazolecarboxamide + L-Glutamate (R04558, EC 4.3.2.10). Catalysed by imidazole glycerol-phosphate synthase subunit HisF: Pcal_0137; imidazole glycerol-phosphate synthase subunit HisH: Pcal_0130.
Step 6: D-erythro-1-(Imidazol-4-yl)glycerol 3-phosphate <=> 3-(Imidazol-4-yl)-2-oxopropyl phosphate. D-erythro-1-(Imidazol-4-yl)glycerol 3-phosphate <=> 3-(Imidazol-4-yl)-2-oxopropyl phosphate + H2O (R03457, EC 4.2.1.19). Catalysed by imidazoleglycerol-phosphate dehydratase: Pcal_0139.
Step 7: 3-(Imidazol-4-yl)-2-oxopropyl phosphate <=> L-Histidinol phosphate. L-Histidinol phosphate + 2-Oxoglutarate <=> 3-(Imidazol-4-yl)-2-oxopropyl phosphate + L-Glutamate (R03243, EC 2.6.1.9). Catalysed by histidinol-phosphate aminotransferase: Pcal_0089, Pcal_0133.
Step 8: L-Histidinol phosphate <=> L-Histidinol. Reaction R03013. No gene is listed for this step.
Step 9: L-Histidinol <=> L-Histidinal. L-Histidinol + NAD+ <=> L-Histidinal + NADH + H+ (R03012, EC 1.1.1.23). Catalysed by histidinol dehydrogenase: Pcal_0136.
Step 10: L-Histidinal <=> L-Histidine. L-Histidinal + H2O + NAD+ <=> L-Histidine + NADH + H+ (R01163, EC 1.1.1.23). Catalysed by histidinol dehydrogenase: Pcal_0136.

Siroheme biosynthesis, glutamyl-tRNA => siroheme (module M00846, partly present)
Step 1: L-Glutamyl-tRNA(Glu) <=> (S)-4-Amino-5-oxopentanoate. L-Glutamyl-tRNA(Glu) + NADPH + H+ <=> (S)-4-Amino-5-oxopentanoate + tRNA(Glu) + NADP+ (R04109, EC 1.2.1.70). Catalysed by glutamyl-tRNA reductase: Pcal_1481, Pcal_2034.
Step 2: (S)-4-Amino-5-oxopentanoate <=> 5-Aminolevulinate. 5-Aminolevulinate <=> (S)-4-Amino-5-oxopentanoate (R02272, EC 5.4.3.8). Catalysed by glutamate-1-semialdehyde 2,1-aminomutase: Pcal_1717.
Step 3: 5-Aminolevulinate <=> Porphobilinogen. 2 5-Aminolevulinate <=> Porphobilinogen + 2 H2O (R00036, EC 4.2.1.24). Catalysed by porphobilinogen synthase: Pcal_1709.
Step 4: Porphobilinogen <=> Hydroxymethylbilane. 4 Porphobilinogen + H2O <=> Hydroxymethylbilane + 4 Ammonia (R00084, EC 2.5.1.61). Catalysed by hydroxymethylbilane synthase: Pcal_1707.
Step 5: Hydroxymethylbilane <=> Uroporphyrinogen III. Hydroxymethylbilane <=> Uroporphyrinogen III + H2O (R03165, EC 4.2.1.75). Catalysed by uroporphyrinogen-III synthase: Pcal_1458, Pcal_1461, Pcal_1712.
Step 6: Uroporphyrinogen III <=> Precorrin 2. 2 S-Adenosyl-L-methionine + Uroporphyrinogen III <=> 2 S-Adenosyl-L-homocysteine + Precorrin 2 (R03194, EC 2.1.1.107). Catalysed by uroporphyrin-III C-methyltransferase: Pcal_1440, Pcal_1713.
Step 7: Precorrin 2 <=> Sirohydrochlorin. Precorrin 2 + NAD+ <=> Sirohydrochlorin + NADH + H+ (R03947, EC 1.3.1.76). Catalysed by precorrin-2 dehydrogenase: Pcal_1710.
Step 8: Sirohydrochlorin <=> Siroheme. Reaction R02864. No gene is listed for this step.

Shikimate pathway, phosphoenolpyruvate + erythrose-4P => chorismate (module M00022, partly present)
Step 1: Phosphoenolpyruvate + D-Erythrose 4-phosphate <=> 2-Dehydro-3-deoxy-D-arabino-heptonate 7-phosphate. Phosphoenolpyruvate + D-Erythrose 4-phosphate + H2O <=> 2-Dehydro-3-deoxy-D-arabino-heptonate 7-phosphate + Orthophosphate (R01826, EC 2.5.1.54). Catalysed by 3-deoxy-7-phosphoheptulonate synthase: Pcal_0891.
Step 2: 2-Dehydro-3-deoxy-D-arabino-heptonate 7-phosphate <=> 3-Dehydroquinate. 2-Dehydro-3-deoxy-D-arabino-heptonate 7-phosphate <=> 3-Dehydroquinate + Orthophosphate (R03083, EC 4.2.3.4). Catalysed by 3-dehydroquinate synthase: Pcal_0895.
Step 3: 3-Dehydroquinate <=> 3-Dehydroshikimate. 3-Dehydroquinate <=> 3-Dehydroshikimate + H2O (R03084, EC 4.2.1.10). Catalysed by 3-dehydroquinate dehydratase I: Pcal_0911.
Step 4: 3-Dehydroshikimate <=> Shikimate. Reaction R02413. No gene is listed for this step.
Step 5: Shikimate <=> Shikimate 3-phosphate. ATP + Shikimate <=> ADP + Shikimate 3-phosphate (R02412, EC 2.7.1.71). Catalysed by shikimate kinase: Pcal_0915.
Step 6: Shikimate 3-phosphate <=> 5-O-(1-Carboxyvinyl)-3-phosphoshikimate. Phosphoenolpyruvate + Shikimate 3-phosphate <=> Orthophosphate + 5-O-(1-Carboxyvinyl)-3-phosphoshikimate (R03460, EC 2.5.1.19). Catalysed by 3-phosphoshikimate 1-carboxyvinyltransferase: Pcal_0896.
Step 7: 5-O-(1-Carboxyvinyl)-3-phosphoshikimate <=> Chorismate. 5-O-(1-Carboxyvinyl)-3-phosphoshikimate <=> Chorismate + Orthophosphate (R01714, EC 4.2.3.5). Catalysed by chorismate synthase: Pcal_0879.

Glyoxylate cycle (module M00012, partly present)
Step 1: Acetyl-CoA + Oxaloacetate <=> Citrate. Citrate + CoA <=> Acetyl-CoA + H2O + Oxaloacetate (R00351, EC 2.3.3.1). Catalysed by citrate synthase: Pcal_0154, Pcal_0563.
Step 2: Citrate <=> cis-Aconitate. Citrate <=> cis-Aconitate + H2O (R01325, EC 4.2.1.3). Catalysed by aconitate hydratase: Pcal_0804.
Step 3: cis-Aconitate <=> Isocitrate. Isocitrate <=> cis-Aconitate + H2O (R01900, EC 4.2.1.3). Catalysed by aconitate hydratase: Pcal_0804.
Step 4: Isocitrate <=> Glyoxylate. Reaction R00479. No gene is listed for this step.
Step 5: Acetyl-CoA + Glyoxylate <=> (S)-Malate. (S)-Malate + CoA <=> Acetyl-CoA + H2O + Glyoxylate (R00472, EC 2.3.3.9). Catalysed by malate synthase: Pcal_1223.
Step 6: (S)-Malate <=> Oxaloacetate. (S)-Malate + NAD+ <=> Oxaloacetate + NADH + H+ (R00342, EC 1.1.1.37). Catalysed by malate dehydrogenase: Pcal_1699.

Ornithine-ammonia cycle (module M00978, partly present)
Step 1: Ammonia <=> L-Glutamine. ATP + L-Glutamate + Ammonia <=> ADP + Orthophosphate + L-Glutamine (R00253, EC 6.3.1.2). Catalysed by glutamine synthetase: Pcal_1609.
Step 2: L-Glutamine <=> Carbamoyl phosphate. 2 ATP + L-Glutamine + HCO3- + H2O <=> 2 ADP + Orthophosphate + L-Glutamate + Carbamoyl phosphate (R00575, EC 6.3.5.5). Catalysed by carbamoyl-phosphate synthase large subunit: Pcal_0114; carbamoyl-phosphate synthase small subunit: Pcal_0113.
Step 3: Carbamoyl phosphate <=> L-Citrulline. Carbamoyl phosphate + L-Ornithine <=> Orthophosphate + L-Citrulline (R01398, EC 2.1.3.3). Catalysed by ornithine carbamoyltransferase: Pcal_1594.
Step 4: L-Citrulline <=> N-(L-Arginino)succinate. ATP + L-Citrulline + L-Aspartate <=> AMP + Diphosphate + N-(L-Arginino)succinate (R01954, EC 6.3.4.5). Catalysed by argininosuccinate synthase: Pcal_0370.
Step 5: N-(L-Arginino)succinate <=> L-Arginine. N-(L-Arginino)succinate <=> Fumarate + L-Arginine (R01086, EC 4.3.2.1). Catalysed by argininosuccinate lyase: Pcal_0368.
Step 6: L-Arginine <=> CO2 + Ammonia. Reaction R13308. No gene is listed for this step.

Pantothenate biosynthesis, valine/L-aspartate => pantothenate (module M00119, partly present)
Step 1: L-Valine <=> 3-Methyl-2-oxobutanoic acid. Reaction R01214 (Pcal_1756), as in step 5 of module M00019.
Step 2: 3-Methyl-2-oxobutanoic acid <=> 2-Dehydropantoate. 5,10-Methylenetetrahydrofolate + 3-Methyl-2-oxobutanoic acid + H2O <=> Tetrahydrofolate + 2-Dehydropantoate (R01226, EC 2.1.2.11). Catalysed by 3-methyl-2-oxobutanoate hydroxymethyltransferase: Pcal_1504.
Step 3: 2-Dehydropantoate <=> (R)-Pantoate. (R)-Pantoate + NADP+ <=> 2-Dehydropantoate + NADPH + H+ (R02472, EC 1.1.1.169). Catalysed by 2-dehydropantoate 2-reductase: Pcal_0383.
Step 4: New starting compound: L-Aspartate <=> beta-Alanine. Reaction R00489. No gene is listed for this step.
Step 5: (R)-Pantoate + beta-Alanine <=> Pantothenate. Reaction R02473. No gene is listed for this step.

Heme biosynthesis, archaea, siroheme => heme (module M00847, partly present)
Step 1: Siroheme <=> 12,18-Didecarboxysiroheme. Reaction R12000. No gene is listed for this step.
Step 2: 12,18-Didecarboxysiroheme <=> Fe-coproporphyrin III (R12001). Catalysed by Fe-coproporphyrin III synthase: Pcal_1706.
Step 3: Fe-coproporphyrin III <=> Heme. Fe-coproporphyrin III + 2 S-Adenosyl-L-methionine <=> Heme + 2 CO2 + 2 5'-Deoxyadenosine + 2 L-Methionine (R12002, EC 1.3.98.6). Catalysed by AdoMet-dependent heme synthase: Pcal_1716.

Further reactions
  3-Oxo-OPC8-CoA <=> OPC6-CoA. OPC6-CoA + Acetyl-CoA <=> CoA + 3-Oxo-OPC8-CoA (R07891, EC 2.3.1.16). Catalysed by acetyl-CoA acyltransferase: Pcal_0649.
  3-Oxo-OPC6-CoA <=> OPC4-CoA. OPC4-CoA + Acetyl-CoA <=> CoA + 3-Oxo-OPC6-CoA (R07895, EC 2.3.1.16). Catalysed by acetyl-CoA acyltransferase: Pcal_0649.
  3-Oxo-OPC4-CoA <=> (+)-7-Isojasmonic acid CoA. (+)-7-Isojasmonic acid CoA + Acetyl-CoA <=> CoA + 3-Oxo-OPC4-CoA (R07899, EC 2.3.1.16). Catalysed by acetyl-CoA acyltransferase: Pcal_0649.
  L-Glutamate <=> L-Glutamyl-tRNA(Glu). tRNA(Glu) + L-Glutamate + ATP <=> L-Glutamyl-tRNA(Glu) + Diphosphate + AMP (R05578, EC 6.1.1.17). Catalysed by glutamyl-tRNA synthetase: Pcal_1137.
  2-Phosphoglycolate <=> Glycolate. 2-Phosphoglycolate + H2O <=> Glycolate + Orthophosphate (R01334, EC 3.1.3.18). Catalysed by phosphoglycolate phosphatase: Pcal_1715; phosphoglycolate phosphatase: Pcal_1166.
  Glycolate + Oxygen <=> Glyoxylate + Hydrogen peroxide (R00475, EC 1.1.3.15). Catalysed by glycolate dehydrogenase FAD-linked subunit: Pcal_1218, Pcal_1219; glycolate dehydrogenase FAD-binding subunit: Pcal_1220; glycolate dehydrogenase iron-sulfur subunit: Pcal_1221.
  Glyoxylate + L-Glutamate <=> 2-Oxoglutarate + Glycine. Glycine + 2-Oxoglutarate <=> Glyoxylate + L-Glutamate (R00372, EC 2.6.1.44, 2.6.1.-). Catalysed by alanine-glyoxylate transaminase / serine-glyoxylate transaminase / serine-pyruvate transaminase: Pcal_1612; 2-aminoadipate transaminase: Pcal_0118, Pcal_1659.
  Glycine <=> L-Serine. 5,10-Methylenetetrahydrofolate + Glycine + H2O <=> Tetrahydrofolate + L-Serine (R00945, EC 2.1.2.1). Catalysed by glycine hydroxymethyltransferase: Pcal_0014.
  L-Serine + Glyoxylate <=> Hydroxypyruvate + Glycine (R00588, EC 2.6.1.45). Catalysed by alanine-glyoxylate transaminase / serine-glyoxylate transaminase / serine-pyruvate transaminase: Pcal_1612.
  Glycine <=> Ammonia. Glycine + Tetrahydrofolate + NAD+ <=> 5,10-Methylenetetrahydrofolate + Ammonia + CO2 + NADH + H+ (R01221, EC 1.4.1.27). Catalysed by dihydrolipoyl dehydrogenase: Pcal_1402.
  D-Ribulose 5-phosphate <=> L-3,4-Dihydroxybutan-2-one 4-phosphate. D-Ribulose 5-phosphate <=> L-3,4-Dihydroxybutan-2-one 4-phosphate + Formate (R07281, EC 4.1.99.12). Catalysed by 3,4-dihydroxy 2-butanone 4-phosphate synthase: Pcal_1121.
  5-Amino-6-(1-D-ribitylamino)uracil + L-3,4-Dihydroxybutan-2-one 4-phosphate <=> 6,7-Dimethyl-8-(D-ribityl)lumazine. 5-Amino-6-(1-D-ribitylamino)uracil + L-3,4-Dihydroxybutan-2-one 4-phosphate <=> 6,7-Dimethyl-8-(D-ribityl)lumazine + 2 H2O + Orthophosphate (R04457, EC 2.5.1.78). Catalysed by 6,7-dimethyl-8-ribityllumazine synthase: Pcal_1757.
  6,7-Dimethyl-8-(D-ribityl)lumazine <=> Riboflavin. 2 6,7-Dimethyl-8-(D-ribityl)lumazine <=> Riboflavin + 5-Amino-6-(1-D-ribitylamino)uracil (R00066, EC 2.5.1.9). Catalysed by riboflavin synthase: Pcal_1013.
  FMN <=> FAD. ATP + FMN <=> Diphosphate + FAD (R00161, EC 2.7.7.2). Catalysed by FAD synthetase: Pcal_2107.
  Demethylmenaquinol <=> Menaquinol. Demethylmenaquinol + S-Adenosyl-L-methionine <=> Menaquinol + S-Adenosyl-L-homocysteine (R09736, EC 2.1.1.163). Catalysed by demethylmenaquinone methyltransferase / 2-methoxy-6-polyprenyl-1,4-benzoquinol methylase: Pcal_1677.
  4-Hydroxybenzoate + all-trans-Polyprenyl diphosphate <=> 4-Hydroxy-3-polyprenylbenzoate. all-trans-Polyprenyl diphosphate + 4-Hydroxybenzoate <=> 4-Hydroxy-3-polyprenylbenzoate + Diphosphate (R05000, EC 2.5.1.39). Catalysed by 4-hydroxybenzoate polyprenyltransferase: Pcal_1703.
  4-Hydroxy-3-polyprenylbenzoate <=> 2-Polyprenylphenol. 2-Polyprenylphenol + CO2 <=> 4-Hydroxy-3-polyprenylbenzoate (R04985, EC 4.1.1.98). Catalysed by 4-hydroxy-3-polyprenylbenzoate decarboxylase: Pcal_0497; flavin prenyltransferase: Pcal_0810.
  2-Methoxy-6-all-trans-polyprenyl-1,4-benzoquinol <=> 5-Methoxy-2-methyl-3-(all-trans-polyprenyl)benzene-1,4-diol. S-Adenosyl-L-methionine + 2-Methoxy-6-all-trans-polyprenyl-1,4-benzoquinol <=> S-Adenosyl-L-homocysteine + 5-Methoxy-2-methyl-3-(all-trans-polyprenyl)benzene-1,4-diol (R09737, EC 2.1.1.201). Catalysed by demethylmenaquinone methyltransferase / 2-methoxy-6-polyprenyl-1,4-benzoquinol methylase: Pcal_1677.
  D-Fructose 6-phosphate <=> D-Mannose 6-phosphate. D-Mannose 6-phosphate <=> D-Fructose 6-phosphate (R00772, EC 5.3.1.8). Catalysed by glucose/mannose-6-phosphate isomerase: Pcal_0606.
  D-Mannose 6-phosphate <=> D-Mannose 1-phosphate (R01818, EC 5.4.2.8). Catalysed by phosphomannomutase: Pcal_2157.
  D-Mannose 1-phosphate <=> GDP-mannose. GTP + D-Mannose 1-phosphate <=> Diphosphate + GDP-mannose (R00885, EC 2.7.7.13). Catalysed by mannose-1-phosphate guanylyltransferase: Pcal_0043, Pcal_1971.
  Indoleglycerol phosphate <=> Indole. Indoleglycerol phosphate <=> Indole + D-Glyceraldehyde 3-phosphate (R02340, EC 4.2.1.20). Catalysed by tryptophan synthase alpha chain: Pcal_1211; tryptophan synthase beta chain: Pcal_1206, Pcal_2020.
  L-Methionine <=> S-Adenosyl-L-methionine. Orthophosphate + Diphosphate + S-Adenosyl-L-methionine <=> ATP + L-Methionine + H2O (R00177, EC 2.5.1.6). Catalysed by S-adenosylmethionine synthetase: Pcal_2103.
  L-Aspartate 4-semialdehyde <=> (2S,4S)-4-Hydroxy-2,3,4,5-tetrahydrodipicolinate. L-Aspartate 4-semialdehyde + Pyruvate <=> (2S,4S)-4-Hydroxy-2,3,4,5-tetrahydrodipicolinate + H2O (R10147, EC 4.3.3.7). Catalysed by 4-hydroxy-tetrahydrodipicolinate synthase: Pcal_0350.
  ADP-glucose <=> Amylose. ADP-glucose + Amylose <=> ADP + Amylose (R02421, EC 2.4.1.21). Catalysed by starch synthase: Pcal_1038.
  D-Glucose 1-phosphate <=> dTDP-glucose. dTTP + D-Glucose 1-phosphate <=> Diphosphate + dTDP-glucose (R02328, EC 2.7.7.24). Catalysed by glucose-1-phosphate thymidylyltransferase: Pcal_1001.
  Prephenate <=> Phenylpyruvate. Prephenate <=> Phenylpyruvate + H2O + CO2 (R01373, EC 4.2.1.51). Catalysed by prephenate dehydratase: Pcal_0075.
